8-amino-7-oxononanoate biosynthesis IV in an organism or community that the file does not name
Subsystem of ecoli_k12-draft (kshitijtandon/fisabio-gapseq-workshop), a genome-scale metabolic model of an organism or community that the file does not name. It holds 40 reactions and 9 genes.

1. 6-Carboxyhexanoyl-CoA:L-alanine C-carboxyhexanoyltransferase (decarboxylating) (rxn02297_c0), EC 2.3.1.47
   H+ + L-Alanine + Pimeloyl-CoA => CO2 + CoA + 8-Amino-7-oxononanoate  (cytosol)
   Genes: NP_415297.1 or NP_418074.1

2. Dodecanoyl-[acyl-carrier protein]:malonyl-CoA C-acyltransferase(decarboxylating, oxoacyl- and enoyl-reducing) (rxn05324_c0), EC 1.3.1.9
   H+ + NADH + (2E)-Dodecenoyl-[acp] => NAD + Dodecanoyl-ACP  (cytosol)
   Genes: NP_414579.4 or NP_416216.5 or NP_416319.1 or NP_415804.1

3. (3R)-3-Hydroxybutanoyl-[acyl-carrier-protein] hydro-lyase (rxn05329_c0), EC 4.2.1.59, 4.2.1.58, 4.2.1.60, 4.2.1.61
   (R)-3-Hydroxybutanoyl-[acyl-carrier protein] => H2O + But-2-enoyl-[acyl-carrier protein]  (cytosol)
   Genes: NP_414722.1 or NP_415474.1

4. Butyryl-[acyl-carrier protein]:malonyl-CoA C-acyltransferase(decarboxylating, oxoacyl- and enoyl-reducing) (rxn05322_c0), EC 1.3.1.9
   H+ + NADH + But-2-enoyl-[acyl-carrier protein] => NAD + Butyryl-ACP  (cytosol)
   Genes: NP_414579.4 or NP_416216.5 or NP_416319.1 or NP_415804.1

5. 3-hydroxyacyl-[acyl-carrier-protein] dehydratase (n-C4:0) (rxn07981_c0), EC 4.2.1.59, 4.2.1.58, 4.2.1.60, 4.2.1.61
   (R)-3-Hydroxyacyl-[acyl-carrier protein] <=> H2O + But-2-enoyl-[acyl-carrier protein]  (cytosol)
   Genes: NP_414722.1 or NP_415474.1

6. (3R)-3-Hydroxybutanoyl-[acyl-carrier-protein] hydro-lyase (rxn05330_c0), EC 4.2.1.59, 4.2.1.58, 4.2.1.60, 4.2.1.61
   D-3-Hydroxyhexanoyl-[acp] <=> H2O + (2E)-Hexenoyl-[acp]  (cytosol)
   Genes: NP_414579.4 or NP_416216.5 or NP_416319.1 or NP_414722.1 or NP_415474.1

7. Hexanoyl-[acyl-carrier protein]:malonyl-CoA C-acyltransferase(decarboxylating, oxoacyl- and enoyl-reducing) (rxn05326_c0), EC 1.3.1.9
   H+ + NADH + (2E)-Hexenoyl-[acp] => NAD + Hexanoyl-ACP  (cytosol)
   Genes: NP_414579.4 or NP_416216.5 or NP_416319.1 or NP_415804.1

8. (3R)-3-Hydroxypalmitoyl-[acyl-carrier-protein] hydro-lyase (rxn05332_c0), EC 4.2.1.59, 4.2.1.58, 4.2.1.60, 4.2.1.61
   R-3-hydroxypalmitoyl-acyl-carrierprotein- <=> H2O + (2E)-Hexadecenoyl-[acp]  (cytosol)
   Genes: NP_414579.4 or NP_416216.5 or NP_416319.1 or NP_414722.1 or NP_415474.1

9. Hexadecanoyl-[acyl-carrier protein]:malonyl-CoA C-acyltransferase(decarboxylating, oxoacyl- and enoyl-reducing) (rxn05328_c0), EC 1.3.1.9
   H+ + NADH + (2E)-Hexadecenoyl-[acp] => NAD + hexadecanoyl-acp  (cytosol)
   Genes: NP_414579.4 or NP_416216.5 or NP_416319.1 or NP_415804.1

10. trans hexadecenoyl-[acp] reductase (rxn08392_c0), EC 1.3.1.9
   H+ + NADH + (2E)-Hexadecenoyl-[acp] => NAD + Palmitoyl-ACP  (cytosol)
   Genes: NP_415804.1

11. (3R)-3-Hydroxybutanoyl-[acyl-carrier-protein] hydro-lyase (rxn05334_c0), EC 4.2.1.59, 4.2.1.58, 4.2.1.60, 4.2.1.61
   (R)-3-Hydroxyoctanoyl-[acyl-carrier protein] => H2O + (2E)-Octenoyl-[acp]  (cytosol)
   Genes: NP_414579.4 or NP_416216.5 or NP_416319.1 or NP_414722.1 or NP_415474.1

12. Octanoyl-[acyl-carrier protein]:malonyl-CoA C-acyltransferase(decarboxylating, oxoacyl- and enoyl-reducing) (rxn05325_c0), EC 1.3.1.9
   H+ + NADH + (2E)-Octenoyl-[acp] => NAD + Octanoyl-ACP  (cytosol)
   Genes: NP_414579.4 or NP_416216.5 or NP_416319.1 or NP_415804.1

13. (3R)-3-Hydroxypalmitoyl-[acyl-carrier-protein] hydro-lyase (rxn05335_c0), EC 4.2.1.59, 4.2.1.58, 4.2.1.60, 4.2.1.61
   HMA <=> H2O + (2E)-Tetradecenoyl-[acp]  (cytosol)
   Genes: NP_414579.4 or NP_416216.5 or NP_416319.1 or NP_414722.1 or NP_415474.1

14. Tetradecanoyl-[acyl-carrier protein]:malonyl-CoA C-acyltransferase(decarboxylating, oxoacyl- and enoyl-reducing) (rxn05323_c0), EC 1.3.1.9
   H+ + NADH + (2E)-Tetradecenoyl-[acp] => NAD + Myristoyl-ACP  (cytosol)
   Genes: NP_414579.4 or NP_416216.5 or NP_416319.1 or NP_415804.1

15. (3R)-3-Hydroxypalmitoyl-[acyl-carrier-protein]:NADP+ oxidoreductase (rxn05336_c0), EC 1.1.1.100
   NADP + R-3-hydroxypalmitoyl-acyl-carrierprotein- <=> H+ + NADPH + 3-oxohexadecanoyl-acp  (cytosol)
   Genes: NP_414579.4 or NP_416216.5 or NP_416319.1 or NP_415611.1

16. (3R)-3-Hydroxyhexanoyl-[acyl-carrier-protein]:NADP+ oxidoreductase (rxn05337_c0), EC 1.1.1.100
   NADP + D-3-Hydroxyhexanoyl-[acp] <=> H+ + NADPH + 3-Oxohexanoyl-[acp]  (cytosol)
   Genes: NP_414579.4 or NP_416216.5 or NP_416319.1 or NP_415611.1

17. (3R)-3-Hydroxydecanoyl-[acyl-carrier-protein]:NADP+ oxidoreductase (rxn05338_c0), EC 1.1.1.100
   H+ + NADPH + 3-oxodecanoyl-acp => NADP + (R)-3-Hydroxydecanoyl-[acyl-carrier protein]  (cytosol)
   Genes: NP_414579.4 or NP_416216.5 or NP_416319.1 or NP_415611.1

18. (3R)-3-Hydroxybutanoyl-[acyl-carrier-protein] hydro-lyase (rxn05333_c0), EC 4.2.1.59, 4.2.1.58, 4.2.1.60, 4.2.1.61
   (R)-3-Hydroxydecanoyl-[acyl-carrier protein] <=> H2O + (2E)-Decenoyl-[acp]  (cytosol)
   Genes: NP_414579.4 or NP_416216.5 or NP_416319.1 or NP_414722.1 or NP_415474.1

19. Decanoyl-[acyl-carrier protein]:malonyl-CoA C-acyltransferase(decarboxylating, oxoacyl- and enoyl-reducing) (rxn05327_c0), EC 1.3.1.9
   H+ + NADH + (2E)-Decenoyl-[acp] => NAD + Decanoyl-ACP  (cytosol)
   Genes: NP_414579.4 or NP_416216.5 or NP_416319.1 or NP_415804.1

20. (3R)-3-Hydroxybutanoyl-[acyl-carrier protein]:NADP+ oxidoreductase (rxn05339_c0), EC 1.1.1.100
   NADP + (R)-3-Hydroxybutanoyl-[acyl-carrier protein] <=> H+ + NADPH + Acetoacetyl-ACP  (cytosol)
   Genes: NP_414579.4 or NP_416216.5 or NP_416319.1 or NP_415611.1

21. (3R)-3-Hydroxydodecanoyl-[acyl-carrier-protein]:NADP+ oxidoreductase (rxn05340_c0), EC 1.1.1.100
   NADP + D-3-Hydroxydodecanoyl-[acp] <=> H+ + NADPH + 3-oxododecanoyl-acp  (cytosol)
   Genes: NP_414579.4 or NP_416216.5 or NP_416319.1 or NP_415611.1

22. (3R)-3-Hydroxyoctanoyl-[acyl-carrier-protein]:NADP+ oxidoreductase (rxn05341_c0), EC 1.1.1.100
   NADP + (R)-3-Hydroxyoctanoyl-[acyl-carrier protein] <=> H+ + NADPH + 3-oxooctanoyl-acp  (cytosol)
   Genes: NP_414579.4 or NP_416216.5 or NP_416319.1 or NP_415611.1

23. (3R)-3-Hydroxytetradecanoyl-[acyl-carrier-protein]:NADP+ oxidoreductase (rxn05342_c0), EC 1.1.1.100
   NADP + HMA <=> H+ + NADPH + 3-oxotetradecanoyl-acp  (cytosol)
   Genes: NP_414579.4 or NP_416216.5 or NP_416319.1 or NP_415611.1

24. acyl-[acyl-carrier-protein]:NAD+ oxidoreductase (rxn05994_c0), EC 1.3.1.9
   H+ + NADH + trans-2,3-Dehydroacyl-[acyl-carrier protein] => NAD + Acyl-[acyl-carrier protein]  (cytosol)
   Genes: NP_415804.1

25. (3R)-3-Hydroxypalmitoyl-[acyl-carrier protein] hydro-lyase (rxn06698_c0), EC 4.2.1.59, 4.2.1.58, 4.2.1.60, 4.2.1.61
   R-3-hydroxypalmitoyl-acyl-carrierprotein- <=> H2O + 2-Hexadecenoyl-[acyl-carrier protein]  (cytosol)
   Genes: NP_414722.1 or NP_415474.1

26. rxn07579 (rxn07579_c0), EC 1.3.1.9
   H+ + NADH + (2E)-Octadecenoyl-[acp] => NAD + Stearoyl-[acyl-carrier protein]  (cytosol)
   Genes: NP_415804.1

27. 3-oxoacyl-[acyl-carrier-protein] reductase (n-C12:1) (rxn07987_c0), EC 1.1.1.100
   H+ + NADPH + 3-oxo-cis-dodec-5-enoyl-[acyl-carrier protein] <=> NADP + (R)-3-hydroxy-cis-dodec-5-enoyl-[acyl-carrier protein]  (cytosol)
   Genes: NP_415611.1

28. 3-hydroxyacyl-[acyl-carrier-protein] dehydratase (n-C12:1) (rxn07976_c0), EC 4.2.1.59, 4.2.1.58, 4.2.1.60, 4.2.1.61
   (R)-3-hydroxy-cis-dodec-5-enoyl-[acyl-carrier protein] => H2O + trans-3-cis-5-dodecenoyl-[acyl-carrier protein]  (cytosol)
   Genes: NP_414722.1 or NP_415474.1

29. enoyl-[acyl-carrier-protein] reductase (NADH) (n-C12:1) (rxn08386_c0), EC 1.3.1.9
   H+ + NADH + trans-3-cis-5-dodecenoyl-[acyl-carrier protein] <=> NAD + cis-dodec-5-enoyl-[acyl-carrier protein]  (cytosol)
   Genes: NP_415804.1

30. 3-oxoacyl-[acyl-carrier-protein] reductase (n-C14:1) (rxn07989_c0), EC 1.1.1.100
   H+ + NADPH + 3-oxo-cis-myristol-7-eoyl-[acyl-carrier protein] <=> NADP + (R)-3-hydroxy-cis-myristol-7-eoyl-[acyl-carrier protein]  (cytosol)
   Genes: NP_415611.1

31. 3-hydroxyacyl-[acyl-carrier-protein] dehydratase (n-C14:1) (rxn07977_c0), EC 4.2.1.59, 4.2.1.58, 4.2.1.60, 4.2.1.61
   (R)-3-hydroxy-cis-myristol-7-eoyl-[acyl-carrier protein] => H2O + trans-3-cis-7-myristoleoyl-[acyl-carrier protein]  (cytosol)
   Genes: NP_414722.1 or NP_415474.1

32. enoyl-[acyl-carrier-protein] reductase (NADH) (n-C14:1) (rxn08390_c0), EC 1.3.1.9
   H+ + NADH + trans-3-cis-7-myristoleoyl-[acyl-carrier protein] <=> NAD + Tetradecenoyl-ACP  (cytosol)
   Genes: NP_415804.1

33. 3-oxoacyl-[acyl-carrier-protein] reductase (n-C16:1) (rxn07991_c0), EC 1.1.1.100
   H+ + NADPH + 3-oxo-cis-palm-9-eoyl-[acyl-carrier protein] <=> NADP + (R)-3-hydroxy-cis-palm-9-eoyl-[acyl-carrier protein]  (cytosol)
   Genes: NP_415611.1

34. 3-hydroxyacyl-[acyl-carrier-protein] dehydratase (n-C16:1) (rxn07978_c0), EC 4.2.1.59, 4.2.1.58, 4.2.1.60, 4.2.1.61
   (R)-3-hydroxy-cis-palm-9-eoyl-[acyl-carrier protein] => H2O + trans-3-cis-9-palmitoleoyl-[acyl-carrier protein]  (cytosol)
   Genes: NP_414722.1 or NP_415474.1

35. enoyl-[acyl-carrier-protein] reductase (NADH) (n-C16:1) (rxn08394_c0), EC 1.3.1.9
   H+ + NADH + trans-3-cis-9-palmitoleoyl-[acyl-carrier protein] <=> NAD + Hexadecenoyl-ACP  (cytosol)
   Genes: NP_415804.1

36. 3-oxoacyl-[acyl-carrier-protein] reductase (n-C18:0) (rxn07992_c0), EC 1.1.1.100
   H+ + NADPH + 3-Oxooctadecanoyl-[acyl-carrier protein] <=> NADP + R-3-Hydroxyoctadecanoyl-acyl-carrierprotein-  (cytosol)
   Genes: NP_415611.1

37. 3-hydroxyacyl-[acyl-carrier-protein] dehydratase (n-C18:0) (rxn07979_c0), EC 4.2.1.59, 4.2.1.58, 4.2.1.60, 4.2.1.61
   R-3-Hydroxyoctadecanoyl-acyl-carrierprotein- => H2O + trans-octadec-2-enoyl-[acyl-carrier protein]  (cytosol)
   Genes: NP_414722.1 or NP_415474.1

38. 3-oxoacyl-[acyl-carrier-protein] reductase (n-C18:1) (rxn07993_c0), EC 1.1.1.100
   H+ + NADPH + 3-oxo-cis-vacc-11-enoyl-[acyl-carrier protein] <=> NADP + (R)-3-hydroxy-cis-vacc-11-enoyl-[acyl-carrier protein]  (cytosol)
   Genes: NP_415611.1

39. 3-hydroxyacyl-[acyl-carrier-protein] dehydratase (n-C18:1) (rxn07980_c0), EC 4.2.1.59, 4.2.1.58, 4.2.1.60, 4.2.1.61
   (R)-3-hydroxy-cis-vacc-11-enoyl-[acyl-carrier protein] => H2O + trans-3-cis-11-vacceoyl-[acyl-carrier protein]  (cytosol)
   Genes: NP_414722.1 or NP_415474.1

40. enoyl-[acyl-carrier-protein] reductase (NADH) (n-C18:1) (rxn08398_c0), EC 1.3.1.9
   H+ + NADH + trans-3-cis-11-vacceoyl-[acyl-carrier protein] <=> NAD + Octadecenoyl-ACP  (cytosol)
   Genes: NP_415804.1